Pathway: Nitrogen cycle - Vibrio anguillarum 775
KEGG pathway van01310
Organism: Vibrio anguillarum 775 (Prokaryotes > Bacteria > other Gammaproteobacteria > Vibrio)
The steps and any description are KEGG's general ones. This genome's genes are matched to them by orthology.
Class: Pathway map

Dissimilatory nitrate reduction, nitrate => ammonia (module M00530, complete in this genome)
(1) Nitrate => Nitrite. Nitrite + Acceptor + H2O <=> Nitrate + Reduced acceptor (R00798, EC 1.7.99.-). Catalysed by nitrate reductase (cytochrome): VAA_01054; nitrate reductase (cytochrome), electron transfer subunit: VAA_01053. Alternatively: 2 Ferrocytochrome + Nitrate <=> 2 Ferricytochrome + Nitrite + H2O (R03071, EC 1.9.6.1). Catalysed by nitrate reductase (cytochrome): VAA_01054.
(2) Nitrite => Ammonia. Ammonia + 3 NAD+ + 2 H2O <=> Nitrite + 3 NADH + 3 H+ (R00787, EC 1.7.1.15). Catalysed by nitrite reductase (NADH) large subunit: VAA_01525; nitrite reductase (NADH) small subunit: VAA_01526.

Modules complete in this genome
Dissimilatory nitrate reduction, nitrate => ammonia (M00530)
